Purine metabolism in Helicobacter pylori Aklavik86
Subsystem of 1055532.3 (emmamglass/PATHGENN), a genome-scale metabolic model of Helicobacter pylori Aklavik86. It holds 59 reactions and 40 genes.
The model file names no subsystems; reactions are grouped by the subsystem or pathway that their identifiers have in BiGG, VMH, KEGG or MetaCyc, so a group may be only a fragment of its pathway.
Gene identifiers with a prefix, such as hpyk:HPAKL86_05800, appear to be sequence matches in KEGG and can belong to other species.

- GDP + trdrd <=> dGDP + H2O + trdox in the cytosol. 2'-Deoxyguanosine 5'-diphosphate:oxidized-thioredoxin (EC 1.17.4.1), encoded by hpyk:HPAKL86_05800 or hpyk:HPAKL86_04345.
- ATP + dGDP <=> ADP + dGTP in the cytosol. Dgdp Phosphotransferase (EC 2.7.4.6), encoded by hpyk:HPAKL86_05985.
- dGTP + H2O => PPi + 2 H+ + dGMP in the cytosol. 2'-Deoxyguanosine 5'-triphosphate diphosphohydrolase (EC 3.6.1.-, 3.6.1.19), encoded by hhm:BN341_17700.
- dGMP + H2O => Deoxyguanosine + Phosphate in the cytosol. 2'-Deoxyguanosine 5'-monophosphate phosphohydrolase (EC 3.1.3.5), encoded by hpyk:HPAKL86_03395 or tnr:Thena_1171 or hsd:SD1D_2073.
- ATP + H+ + dGMP <=> ADP + dGDP in the cytosol. Dgmp Phosphotransferase (EC 2.7.4.12, 2.7.4.8), encoded by hpa:HPAG1_0324.
- ADP + trdrd <=> dADP + H2O + trdox in the cytosol. 2'-Deoxyadenosine 5'-diphosphate:oxidized-thioredoxin (EC 1.17.4.1), encoded by hpyk:HPAKL86_05800 or hpyk:HPAKL86_04345.
- ATP + H+ + dAMP <=> ADP + dADP in the cytosol. Atp:Damp Phosphotransferase (EC 2.7.4.11, 2.7.4.3), encoded by hpyk:HPAKL86_04195.
- ATP + dADP <=> dATP + ADP in the cytosol. Dadp Phosphotransferase (EC 2.7.4.6), encoded by hpyk:HPAKL86_05985.
- H2O + AMP => Adenosine + Phosphate in the cytosol. 5'-Nucleotidase (EC 3.1.3.5), encoded by hpyk:HPAKL86_03395 or tnr:Thena_1171.
- Phosphate + Adenosine <=> Adenine + Ribose 1-phosphate in the cytosol. Purine Nucleoside Phosphorylase (EC 2.4.2.1), encoded by grl:LPB144_01320 or hpyk:HPAKL86_05905.
- Adenine + deoxyribose-1-phosphate => Phosphate + Deoxyadenosine in the cytosol. Deoxyadenosine:orthophosphate ribosyltransferase (EC 2.4.2.1), encoded by grl:LPB144_01320 or hpyk:HPAKL86_05905.
- PRPP + Adenine => PPi + AMP + H+ in the cytosol. ADENPRIBOSYLTRAN-RXN (EC 2.4.2.7, 2.4.2.8), encoded by syf:Synpcc7942_2454 or hpa:HPAG1_0551.
- HYXN + Ribose 1-phosphate => Phosphate + Inosine in the cytosol. Inosine:Phosphate Alpha-D-Ribosyltransferase (EC 2.4.2.1, 2.4.2.15), encoded by grl:LPB144_01320 or hpyk:HPAKL86_05905.
- H2O + IMP <=> Inosine + Phosphate in the cytosol. 5'-AMP nucleotidase (EC 3.1.3.5, 3.1.3.99), encoded by hpyk:HPAKL86_03395 or tnr:Thena_1171.
- XAN + Ribose 1-phosphate => Phosphate + Xanthosine in the cytosol. Xanthosine:Orthophosphate Ribosyltransferase (EC 2.4.2.-, 2.4.2.1), encoded by grl:LPB144_01320 or hpyk:HPAKL86_05905.
- Guanine + Ribose 1-phosphate => Phosphate + Guanosine in the cytosol. Purine Nucleoside Phosphorylase (EC 2.4.2.1, 2.4.2.15), encoded by grl:LPB144_01320 or hpyk:HPAKL86_05905.
- H2O + GMP <=> Guanosine + Phosphate in the cytosol. 5'-AMP nucleotidase (EC 3.1.3.5), encoded by hpyk:HPAKL86_03395 or tnr:Thena_1171.
- dAMP + H2O => Deoxyadenosine + Phosphate in the cytosol. 2'-Deoxyadenosine 5'-monophosphate phosphohydrolase (EC 3.1.3.5), encoded by hpyk:HPAKL86_03395 or tnr:Thena_1171 or hsd:SD1D_2073.
- Guanine + deoxyribose-1-phosphate => Phosphate + Deoxyguanosine in the cytosol. Deoxyguanosine:orthophosphate ribosyltransferase (EC 2.4.2.1, 2.4.2.4), encoded by grl:LPB144_01320 or hpyk:HPAKL86_05905.
- HYXN + deoxyribose-1-phosphate => Deoxyinosine + Phosphate in the cytosol. Deoxyinosine:orthophosphate ribosyltransferase (EC 2.4.2.1, 2.4.2.4), encoded by grl:LPB144_01320 or hpyk:HPAKL86_05905.
- APS + ATP => AppppA + Sulfate + H+ in the cytosol. APS:ATP adenylyltransferase (EC 2.7.7.53), encoded by hhp:HPSH112_03300 or trl:A3L10_05800.
- ATP + ADP => Phosphate + H+ + AppppA in the cytosol. ADP:ATP adenylyltransferase (EC 2.7.7.53), encoded by hhp:HPSH112_03300 or trl:A3L10_05800.
- PPi + APS => ATP + Sulfate in the cytosol. Sulfate Adenylyltransferase (EC 2.7.7.4), encoded by ckl:CKL_1795 or ahu:A6A40_03165 or fla:SY85_11130 or brk:CWS35_01960 or bra:BRADO1063 or ccoi:YSU_00810.
- ATP + APS <=> 3-phosphoadenylylsulfate + ADP + H+ in the cytosol. Adenylylsulfate Kinase (EC 2.7.1.25), encoded by ahu:A6A40_03165 or brk:CWS35_01960 or bra:BRADO1063.
- Glycine + 5-Phosphoribosylamine + ATP => GAR + ADP + Phosphate + H+ in the cytosol. Phosphoribosylglycinamide Synthetase (EC 6.3.4.13), encoded by hpyk:HPAKL86_01280.
- ATP + GTP <=> AMP + 2 H+ + Guanosine 5'-triphosphate,3'-diphosphate in the cytosol. Gtp Diphosphokinase (EC 2.7.6.5), encoded by hpyk:HPAKL86_05105.
- Guanosine 5'-triphosphate,3'-diphosphate + H2O => Guanosine 3',5'-bis(diphosphate) + Phosphate + H+ in the cytosol. Guanosine-5'-Triphosphate,3'-Diphosphate Pyrophosphatase (EC 3.6.1.11, 3.6.1.40), encoded by hpyk:HPAKL86_02620.
- H2O + Guanosine 3',5'-bis(diphosphate) => PPi + GDP in the cytosol. Guanosine-3',5'-bis(diphosphate) 3'-pyrophosphohydrolase (EC 3.1.7.2), encoded by hpyk:HPAKL86_05105.
- PRPP + Guanine => PPi + H+ + GMP in the cytosol. Diphosphate 5-Phospho-Alpha-D-Ribosyltransferase (EC 2.4.2.22, 2.4.2.7, 2.4.2.8), encoded by syf:Synpcc7942_2454 or hpyk:HPAKL86_04885 or hpa:HPAG1_0551.
- NADPH + GMP + 2 H+ => NADP + NH3 + IMP in the cytosol. Inosine-5'-Phosphate:Nadp+ Oxidoreductase (Aminating) (EC 1.6.6.8, 1.7.1.7), encoded by hpyk:HPAKL86_02775.
- H2O + NAD + IMP <=> NADH + H+ + XMP in the cytosol. IMP dehydrogenase (EC 1.1.1.205), encoded by hpyk:HPAKL86_02900.
- XMP + H2O => Xanthosine + Phosphate in the cytosol. Xanthosine 5'-Phosphate Phosphohydrolase (EC 3.1.3.5), encoded by hpyk:HPAKL86_03395 or tnr:Thena_1171.
- ATP + NH3 + XMP => PPi + AMP + 3 H+ + GMP in the cytosol. Gmp Synthetase (EC 6.3.4.1, 6.3.5.2), encoded by hpyk:HPAKL86_05580.
- ATP + H+ + GMP <=> ADP + GDP in the cytosol. Guanylate Kinase (EC 2.7.4.8), encoded by hpa:HPAG1_0324.
- H2O + ATP + L-Glutamine + XMP => PPi + AMP + L-Glutamate + 3 H+ + GMP in the cytosol. GMP synthase (EC 6.3.5.2), encoded by hpyk:HPAKL86_05580.
- GTP + L-Aspartate + IMP => Phosphate + GDP + 2 H+ + Adenylosuccinate in the cytosol. ADENYLOSUCCINATE-SYNTHASE-RXN (EC 6.3.4.4), encoded by hpyk:HPAKL86_02245.
- Adenylosuccinate <=> AMP + Fumarate in the cytosol. 6-N-(1,2-dicarboxyethyl)AMP AMP-lyase (EC 4.3.2.2), encoded by hpyk:HPAKL86_05780.
- SAICAR <=> Fumarate + AICAR in the cytosol. 6-N-(1,2-Dicarboxyethyl)Amp Amp-Lyase (EC 4.3.2.2), encoded by hpyk:HPAKL86_05780.
- 5-Amino-4-imidazolecarboxyamide + PRPP => AICAR + PPi + H+ in the cytosol. 1-(5'-Phosphoribosyl)-5-Amino-4-Imidazolecarboxamide:Pyrophosphate Phosphoribosyltransferase (EC 2.4.2.7), encoded by syf:Synpcc7942_2454 or hpa:HPAG1_0551.
- ATP => cAMP + PPi + H+ in the cytosol. Adenylate Cyclase, Nucleus (EC 4.6.1.1), encoded by oni:Osc7112_4342 or lep:Lepto7376_4199.
- H2O + cAMP => AMP + H+ in the cytosol. Adenosine 3',5'-Phosphate 5'-Nucleotidohydrolase, Nucleus (EC 3.1.4.17, 3.1.4.53), encoded by nga:Ngar_c25140.
- GTP => cGMP + PPi + H+ in the cytosol. Guanylate Cyclase, Nucleus (EC 4.6.1.1, 4.6.1.2), encoded by oni:Osc7112_4342 or lep:Lepto7376_4199.
- H2O + ATP => ADP + Phosphate + H+ in the cytosol. 3.6.4.9-RXN (EC 3.6.1.15, 3.6.1.3, 3.6.1.5), encoded by hpyk:HPAKL86_06915 or abt:ABED_0456 or hpyk:HPAKL86_02955 or mmet:MCMEM_1767.
- (S)-(+)-allantoin + H2O => Allantoate + H+ in the cytosol. Allantoinase (EC 3.5.2.5), encoded by elq:Ga0102493_11601.
- ADPribose + H2O => AMP + 2 H+ + ribose-5-phosphate in the cytosol. Adp-Ribose Pyrophosphatase (EC 3.6.1.-, 3.6.1.13, 3.6.1.21), encoded by ndo:DDD_3093.
- PRPP + XAN => PPi + H+ + XMP in the cytosol. Xmp:Pyrophosphate Phosphoribosyltransferase (EC 2.4.2.22, 2.4.2.8), encoded by hpyk:HPAKL86_04885.
- 2',3'-Cyclic GMP + H2O <=> Gp + H+ in the cytosol. 2',3'-Cyclic GMP 3'-nucleotidohydrolase (EC 3.1.4.16), encoded by hpyk:HPAKL86_01815.
- H2O + Gp => Phosphate + Guanosine in the cytosol. 3'-nucleotidase (GMP) (EC 3.1.3.6), encoded by hpyk:HPAKL86_01815.
- 2',3'-Cyclic AMP + H2O <=> 3'-AMP + H+ in the cytosol. 2',3'-Cyclic AMP 3'-nucleotidohydrolase (EC 3.1.4.16), encoded by hpyk:HPAKL86_01815.
- H2O + 3'-AMP => Phosphate + Adenosine in the cytosol. 3'-Adenosine monophosphate phosphohydrolase (EC 3.1.3.6), encoded by hpyk:HPAKL86_01815.
- ATP + AMP + H+ <=> 2 ADP in the cytosol. Adenylokinase (EC 2.7.4.3), encoded by hpyk:HPAKL86_04195.
- XTP + H2O => PPi + 2 H+ + XMP in the cytosol. XTP pyrophosphohydrolase (EC 3.6.1.-, 3.6.1.19, 3.6.1.66), encoded by hhm:BN341_17700.
- H2O + GTP => PPi + 2 H+ + GMP in the cytosol. GTP diphosphohydrolase (diphosphate-forming) (EC 3.6.1.19, 3.6.1.8), encoded by hhm:BN341_17700.
- IDP + ATP <=> ADP + ITP in the cytosol. ATP:IDP phosphotransferase (EC 2.7.4.6), encoded by hpyk:HPAKL86_05985.
- ITP + H2O => PPi + 2 H+ + IMP in the cytosol. Inosine 5'-triphosphate pyrophosphohydrolase (EC 3.6.1.-, 3.6.1.19, 3.6.1.8), encoded by hhm:BN341_17700.
- =>. ATP:ADP phosphatransferase, encoded by hpyk:HPAKL86_05985. Closed in the default model.
- ATP + GDP <=> ADP + GTP in the cytosol. Gdp Phosphotransferase (EC 2.7.4.6), encoded by hpyk:HPAKL86_05985.
- dIDP + ATP <=> dITP + ADP in the cytosol. Atp:Didp Phosphotransferase (EC 2.7.4.6), encoded by hpyk:HPAKL86_05985.
- dITP + H2O => dIMP + PPi + 2 H+ in the cytosol. 2'-Deoxyinosine-5'-triphosphate pyrophosphohydrolase (EC 3.6.1.-, 3.6.1.19), encoded by hhm:BN341_17700.